Transport in an organism or community that the file does not name (part 2 of 2)
Subsystem of 2019_23_04_model (nhungpham1707/Cutaneo_GEM), a genome-scale metabolic model of an organism or community that the file does not name. It holds 477 reactions and 175 genes.
The model file names no subsystems; reactions are grouped by the subsystem or pathway that their identifiers have in BiGG, VMH, KEGG or MetaCyc, so a group may be only a fragment of its pathway.

261. indole-3-acetaldehyde transport (r_1329)
   indol-3-ylacetaldehyde [cytosol] <=> indol-3-ylacetaldehyde [mitochondrion]

262. indole-3-acetaldehyde transport (r_1330)
   indol-3-ylacetaldehyde [cytosol] <=> indol-3-ylacetaldehyde [extracellular space]

263. indole-3-acetate transport (r_1331)
   indole-3-acetate [cytosol] <=> indole-3-acetate [mitochondrion]

264. inosine transport (r_1332)
   inosine [extracellular space] + H+ [extracellular space] => inosine [cytosol] + H+ [cytosol]

265. inositol hexakisphosphate transport (r_1333)
   myo-inositol hexakisphosphate [cytosol] <=> myo-inositol hexakisphosphate [nucleus]

266. inositol phosphomannosylinositol phosphoceramide transport (r_1334)
   inositol phosphomannosylinositol phosphoceramide [cytosol] <=> inositol phosphomannosylinositol phosphoceramide [Golgi] [Golgi apparatus]

267. inositol transport (r_1335)
   myo-inositol [extracellular space] + H+ [extracellular space] => myo-inositol [cytosol] + H+ [cytosol]
   Genes: g988.t1

268. myo-inositol transport (r_1411)
   myo-inositol [cytosol] <=> myo-inositol [mitochondrion]

269. iron (II) transport (r_1337)
   iron(2+) [cytosol] => iron(2+) [mitochondrion]

270. isoamyl acetate transport (r_1338)
   isoamyl acetate [cytosol] => isoamyl acetate [extracellular space]

271. isoamyl alcohol transport (r_1339)
   isoamylol [cytosol] <=> isoamylol [extracellular space]

272. isoamyl alcohol transport (r_1340)
   isoamylol [cytosol] <=> isoamylol [mitochondrion]

273. isobutyl acetate transport (r_1341)
   isobutyl acetate [cytosol] => isobutyl acetate [extracellular space]

274. isobutyl alcohol transport (r_1342)
   isobutanol [cytosol] <=> isobutanol [extracellular space]

275. isobutyl alcohol transport (r_1343)
   isobutanol [cytosol] <=> isobutanol [mitochondrion]

276. isopentenyl diphosphate transport (r_1344)
   isopentenyl diphosphate [cytosol] <=> isopentenyl diphosphate [mitochondrion]

277. L homocysteine transport (r_1345)
   L-homocysteine [cytosol] + H+ [cytosol] <=> L-homocysteine [peroxisome] + H+ [peroxisome]

278. L-alanine transport (r_1346)
   L-alanine [mitochondrion] => L-alanine [cytosol]

279. L-alanine transport (r_1347)
   L-alanine [extracellular space] + H+ [extracellular space] <=> L-alanine [cytosol] + H+ [cytosol]
   Genes: g290.t1 or g2169.t1 or g6463.t1 or g1729.t1 or g1729.t1 or g959.t1 or g3852.t1 or g1729.t1 or g6463.t1 or g7308.t1 or g2743.t1 or g1729.t1 or g6463.t1 or g1729.t1 or g6463.t1 or g5022.t1

280. L-arabinitol transport (r_1348)
   L-arabinitol [extracellular space] <=> L-arabinitol [cytosol]

281. L-arabinoase transport (r_1349)
   L-arabinose [extracellular space] <=> L-arabinose [cytosol]

282. L-arganine transport (r_1350)
   L-arginine [extracellular space] + H+ [extracellular space] <=> L-arginine [cytosol] + H+ [cytosol]
   Genes: g6463.t1 or g290.t1 or g2169.t1 or g1729.t1 or g1729.t1 or g959.t1 or g3852.t1 or g1729.t1 or g6463.t1 or g7308.t1 or g2743.t1 or g1729.t1 or g6463.t1 or g1729.t1 or g6463.t1 or g5022.t1

283. arginine transport (r_1161)
   L-arginine [cytosol] + H+ [cytosol] <=> L-arginine [mitochondrion] + H+ [mitochondrion]

284. L-arganine transport (r_1351)
   L-arginine [cytosol] + H+ [vacuole] => L-arginine [vacuole] + H+ [cytosol]
   Genes: g516.t1

285. L-asparagine transport (r_1352)
   L-asparagine [extracellular space] + H+ [extracellular space] <=> L-asparagine [cytosol] + H+ [cytosol]
   Genes: g290.t1 or g2169.t1 or g6463.t1 or g1729.t1 or g1729.t1 or g959.t1 or g3852.t1 or g1729.t1 or g6463.t1 or g7308.t1 or g2743.t1 or g1729.t1 or g6463.t1 or g1729.t1 or g6463.t1 or g5022.t1

286. asparagine transport (r_1162)
   L-asparagine [cytosol] + H+ [cytosol] <=> L-asparagine [mitochondrion] + H+ [mitochondrion]

287. L-asparagine transport (r_1353)
   L-asparagine [cytosol] + H+ [vacuole] => L-asparagine [vacuole] + H+ [cytosol]
   Genes: g5449.t1

288. L-asparagine transport (r_1354)
   L-asparagine [vacuole] + H+ [vacuole] => L-asparagine [cytosol] + H+ [cytosol]
   Genes: g3502.t1

289. L-aspartate transport (r_1355)
   L-aspartate [vacuole] + H+ [vacuole] => L-aspartate [cytosol] + H+ [cytosol]
   Genes: g1716.t1

290. aspartate oxidase (r_0234)
   FAD [mitochondrion] + L-aspartate [cytosol] => FADH2 [mitochondrion] + iminoaspartic acid [cytosol] + H+ [cytosol]

291. aspartate-glutamate transporter (r_1164)
   L-aspartate [cytosol] + L-glutamate [peroxisome] <=> L-aspartate [peroxisome] + L-glutamate [cytosol]

292. L-glutamate transport (r_1364)
   L-glutamate [cytosol] + H+ [cytosol] <=> L-glutamate [nucleus] + H+ [nucleus]

293. L-glutamate transport (r_1365)
   L-glutamate [cytosol] + hydroxide [mitochondrion] => L-glutamate [mitochondrion] + hydroxide [cytosol]

294. phosphate transport (r_1460)
   phosphate [cytosol] + hydroxide [mitochondrion] <=> phosphate [mitochondrion] + hydroxide [cytosol]
   Genes: g6399.t1 or g1683.t1

295. L-glutamate transport (r_1367)
   L-glutamate [extracellular space] + H+ [extracellular space] <=> L-glutamate [cytosol] + H+ [cytosol]
   Genes: g290.t1 or g2169.t1 or g6463.t1 or g1729.t1 or g1729.t1 or g959.t1 or g3852.t1 or g1729.t1 or g6463.t1 or g7308.t1 or g2743.t1 or g1729.t1 or g6463.t1 or g1729.t1 or g6463.t1 or g5022.t1

296. L-aspartate transport (r_1356)
   L-aspartate [extracellular space] + H+ [extracellular space] <=> L-aspartate [cytosol] + H+ [cytosol]
   Genes: g290.t1 or g2169.t1 or g6463.t1 or g1729.t1 or g1729.t1 or g959.t1 or g3852.t1 or g1729.t1 or g6463.t1 or g7308.t1 or g2743.t1 or g1729.t1 or g6463.t1 or g1729.t1 or g6463.t1 or g5022.t1

297. L-carnitine transport (r_1358)
   (R)-carnitine [mitochondrion] => (R)-carnitine [cytosol]

298. L-cystine transport (r_1359)
   L-cysteine [extracellular space] + H+ [extracellular space] <=> L-cysteine [cytosol] + H+ [cytosol]
   Genes: g6463.t1 or g290.t1 or g2169.t1 or g1729.t1 or g1729.t1 or g959.t1 or g3852.t1 or g1729.t1 or g6463.t1 or g7308.t1 or g2743.t1 or g1729.t1 or g6463.t1 or g1729.t1 or g6463.t1 or g5022.t1

299. L-cystine transport (r_1360)
   L-cystine [vacuole] + H+ [vacuole] => L-cystine [cytosol] + H+ [cytosol]
   Genes: g6153.t1

300. L-erythro-4-hydroxyglutamate transport (r_1361)
   erythro-4-hydroxy-L-glutamic acid [cytosol] <=> erythro-4-hydroxy-L-glutamic acid [mitochondrion]

301. L-erythro-4-hydroxyglutamate transport (r_1362)
   erythro-4-hydroxy-L-glutamic acid [cytosol] <=> erythro-4-hydroxy-L-glutamic acid [peroxisome]

302. L-glutamate transport (r_1366)
   L-glutamate [vacuole] + H+ [vacuole] => L-glutamate [cytosol] + H+ [cytosol]
   Genes: g1716.t1

303. L-glutamine transport (r_1371)
   L-glutamine [extracellular space] + H+ [extracellular space] <=> L-glutamine [cytosol] + H+ [cytosol]
   Genes: g290.t1 or g2169.t1 or g6463.t1 or g1729.t1 or g1729.t1 or g959.t1 or g3852.t1 or g1729.t1 or g6463.t1 or g7308.t1 or g2743.t1 or g1729.t1 or g6463.t1 or g1729.t1 or g6463.t1 or g5022.t1

304. L-glutamine transport (r_1368)
   L-glutamine [cytosol] + H+ [cytosol] <=> L-glutamine [nucleus] + H+ [nucleus]

305. L-glutamine transport (r_1369)
   L-glutamine [cytosol] + H+ [vacuole] => L-glutamine [vacuole] + H+ [cytosol]
   Genes: g5449.t1

306. L-glutamine transport (r_1370)
   L-glutamine [vacuole] + H+ [vacuole] => L-glutamine [cytosol] + H+ [cytosol]
   Genes: g3502.t1

307. L-isoleucine transport (r_1374)
   L-isoleucine [mitochondrion] => L-isoleucine [cytosol]

308. L-isoleucine transport (r_1375)
   L-isoleucine [vacuole] <=> L-isoleucine [cytosol]
   Genes: g2544.t1

309. L-isoleucine transport (r_1376)
   L-isoleucine [cytosol] + H+ [vacuole] => L-isoleucine [vacuole] + H+ [cytosol]
   Genes: g5449.t1

310. L-isoleucine transport (r_1377)
   L-isoleucine [vacuole] + H+ [vacuole] => L-isoleucine [cytosol] + H+ [cytosol]
   Genes: g3502.t1

311. L-isoleucine transport (r_1378)
   L-isoleucine [extracellular space] + H+ [extracellular space] <=> L-isoleucine [cytosol] + H+ [cytosol]
   Genes: g6463.t1 or g290.t1 or g2169.t1 or g1729.t1 or g1729.t1 or g959.t1 or g3852.t1 or g1729.t1 or g6463.t1 or g7308.t1 or g2743.t1 or g1729.t1 or g6463.t1 or g1729.t1 or g6463.t1 or g5022.t1

312. L-lactate transport (r_1380)
   (S)-lactate [extracellular space] + H+ [extracellular space] <=> (S)-lactate [cytosol] + H+ [cytosol]
   Genes: g7597.t1 or g1849.t1 or g1898.t1 or g7597.t1 or g7597.t1 or g4009.t1

313. L-lactate transport (r_1379)
   (S)-lactate [cytosol] <=> (S)-lactate [mitochondrion]
   Genes: g7597.t1 or g1849.t1 or g1898.t1 or g7597.t1 or g7597.t1 or g4009.t1

314. L-leucine transport (r_1384)
   L-leucine [extracellular space] + H+ [extracellular space] <=> L-leucine [cytosol] + H+ [cytosol]
   Genes: g6463.t1 or g290.t1 or g2169.t1 or g1729.t1 or g1729.t1 or g959.t1 or g3852.t1 or g1729.t1 or g6463.t1 or g7308.t1 or g2743.t1 or g1729.t1 or g6463.t1 or g1729.t1 or g6463.t1 or g5022.t1

315. L-leucine transport (r_1381)
   L-leucine [vacuole] <=> L-leucine [cytosol]
   Genes: g2544.t1

316. L-leucine transport (r_1382)
   L-leucine [cytosol] + H+ [vacuole] => L-leucine [vacuole] + H+ [cytosol]
   Genes: g5449.t1

317. L-leucine transport (r_1383)
   L-leucine [vacuole] + H+ [vacuole] => L-leucine [cytosol] + H+ [cytosol]
   Genes: g3502.t1

318. L-lysine transport (r_1386)
   L-lysine [extracellular space] + H+ [extracellular space] <=> L-lysine [cytosol] + H+ [cytosol]
   Genes: g6463.t1 or g290.t1 or g2169.t1 or g1729.t1 or g1729.t1 or g959.t1 or g3852.t1 or g1729.t1 or g6463.t1 or g7308.t1 or g2743.t1 or g1729.t1 or g6463.t1 or g1729.t1 or g6463.t1 or g5022.t1

319. L-lysine transport (r_1385)
   L-lysine [cytosol] + H+ [vacuole] => L-lysine [vacuole] + H+ [cytosol]
   Genes: g5832.t1 or g1898.t1 or g516.t1

320. lysine transport (r_1404)
   L-lysine [cytosol] + H+ [cytosol] <=> L-lysine [mitochondrion] + H+ [mitochondrion]

321. L-methionine transport (r_1388)
   L-methionine [extracellular space] + H+ [extracellular space] <=> L-methionine [cytosol] + H+ [cytosol]
   Genes: g6245.t1 or g290.t1 or g2169.t1 or g5924.t1 or g2983.t1 or g6463.t1 or g1729.t1 or g1729.t1 or g959.t1 or g3852.t1 or g1729.t1 or g6463.t1 or g7308.t1 or g2743.t1 or g1729.t1 or g6463.t1 or g1729.t1 or g6463.t1 or g5022.t1

322. methionine transport (r_1410)
   L-methionine [mitochondrion] + H+ [mitochondrion] <=> L-methionine [cytosol] + H+ [cytosol]

323. L-phenylalanine transport (r_1389)
   L-phenylalanine [extracellular space] + H+ [extracellular space] <=> L-phenylalanine [cytosol] + H+ [cytosol]
   Genes: g6463.t1 or g290.t1 or g2169.t1 or g1729.t1 or g1729.t1 or g959.t1 or g3852.t1 or g1729.t1 or g6463.t1 or g7308.t1 or g2743.t1 or g1729.t1 or g6463.t1 or g1729.t1 or g6463.t1 or g5022.t1

324. phenylalanine transport (r_1457)
   L-phenylalanine [mitochondrion] + H+ [mitochondrion] <=> L-phenylalanine [cytosol] + H+ [cytosol]

325. L-proline transport (r_1390)
   L-proline [extracellular space] + H+ [extracellular space] <=> L-proline [cytosol] + H+ [cytosol]
   Genes: g290.t1 or g2169.t1 or g6463.t1 or g1729.t1 or g1729.t1 or g959.t1 or g3852.t1 or g1729.t1 or g6463.t1 or g7308.t1 or g2743.t1 or g1729.t1 or g6463.t1 or g1729.t1 or g6463.t1 or g5022.t1

326. L-proline transport (r_1391)
   L-proline [cytosol] <=> L-proline [mitochondrion]

327. L-serine transport (r_1393)
   L-serine [extracellular space] + H+ [extracellular space] <=> L-serine [cytosol] + H+ [cytosol]
   Genes: g290.t1 or g2169.t1 or g6463.t1 or g1729.t1 or g1729.t1 or g959.t1 or g3852.t1 or g1729.t1 or g6463.t1 or g7308.t1 or g2743.t1 or g1729.t1 or g6463.t1 or g1729.t1 or g6463.t1 or g5022.t1

328. L-serine transport (r_1392)
   L-serine [cytosol] <=> L-serine [endoplasmic reticulum]

329. serine transport (r_1494)
   L-serine [cytosol] + H+ [cytosol] <=> L-serine [mitochondrion] + H+ [mitochondrion]

330. L-sorbitol transport (r_1394)
   L-glucitol [extracellular space] <=> L-glucitol [cytosol]

331. L-sorbose transport (r_1395)
   L-sorbose [extracellular space] <=> L-sorbose [cytosol]

332. L-threonine transport (r_1396)
   L-threonine [extracellular space] + H+ [extracellular space] <=> L-threonine [cytosol] + H+ [cytosol]
   Genes: g6463.t1 or g290.t1 or g2169.t1 or g1729.t1 or g1729.t1 or g959.t1 or g3852.t1 or g1729.t1 or g6463.t1 or g7308.t1 or g2743.t1 or g1729.t1 or g6463.t1 or g1729.t1 or g6463.t1 or g5022.t1

333. threonine transport (r_1513)
   L-threonine [cytosol] + H+ [cytosol] <=> L-threonine [mitochondrion] + H+ [mitochondrion]

334. L-tryptophan transport (r_1397)
   L-tryptophan [extracellular space] + H+ [extracellular space] <=> L-tryptophan [cytosol] + H+ [cytosol]
   Genes: g6463.t1 or g290.t1 or g2169.t1 or g1729.t1 or g1729.t1 or g959.t1 or g3852.t1 or g1729.t1 or g6463.t1 or g7308.t1 or g2743.t1 or g1729.t1 or g6463.t1 or g1729.t1 or g6463.t1 or g5022.t1

335. tryptophan transport (r_1519)
   L-tryptophan [cytosol] + H+ [cytosol] <=> L-tryptophan [mitochondrion] + H+ [mitochondrion]

336. L-tyrosine transport (r_1401)
   L-tyrosine [extracellular space] + H+ [extracellular space] <=> L-tyrosine [cytosol] + H+ [cytosol]
   Genes: g6463.t1 or g290.t1 or g2169.t1 or g1729.t1 or g1729.t1 or g959.t1 or g3852.t1 or g1729.t1 or g6463.t1 or g7308.t1 or g2743.t1 or g1729.t1 or g6463.t1 or g1729.t1 or g6463.t1 or g5022.t1

337. L-tyrosine transport (r_1398)
   L-tyrosine [vacuole] <=> L-tyrosine [cytosol]
   Genes: g2544.t1

338. L-tyrosine transport (r_1399)
   L-tyrosine [cytosol] + H+ [vacuole] => L-tyrosine [vacuole] + H+ [cytosol]
   Genes: g5449.t1 or g516.t1

339. L-tyrosine transport (r_1400)
   L-tyrosine [vacuole] + H+ [vacuole] => L-tyrosine [cytosol] + H+ [cytosol]
   Genes: g3502.t1

340. tyrosine transport (r_1522)
   L-tyrosine [cytosol] + H+ [cytosol] <=> L-tyrosine [mitochondrion] + H+ [mitochondrion]

341. tyrosine transport (r_1523)
   L-tyrosine [cytosol] + H+ [cytosol] <=> L-tyrosine [peroxisome] + H+ [peroxisome]

342. L-valine transport (r_1402)
   L-valine [extracellular space] + H+ [extracellular space] <=> L-valine [cytosol] + H+ [cytosol]
   Genes: g6463.t1 or g290.t1 or g2169.t1 or g1729.t1 or g1729.t1 or g959.t1 or g3852.t1 or g1729.t1 or g6463.t1 or g7308.t1 or g2743.t1 or g1729.t1 or g6463.t1 or g1729.t1 or g6463.t1 or g5022.t1

343. valine transport (r_1532)
   L-valine [cytosol] + H+ [cytosol] <=> L-valine [mitochondrion] + H+ [mitochondrion]

344. lanosterol transport (r_1403)
   lanosterol [extracellular space] <=> lanosterol [cytosol]
   Genes: g7452.t1 or g7452.t1 or g232.t1 or g7452.t1 or g7452.t1 or g7452.t1

345. maltose transport (r_1407)
   maltose [extracellular space] + H+ [extracellular space] => maltose [cytosol] + H+ [cytosol]
   Genes: g1458.t1 or g6532.t1

346. mannan transport (r_1408)
   mannan [cytosol] <=> mannan [endoplasmic reticulum]

347. melibiose transport (r_1409)
   melibiose [extracellular space] + H+ [extracellular space] => melibiose [cytosol] + H+ [cytosol]

348. N,N'-diformyldityrosine transport (r_1412)
   N,N'-diformyldityrosine [cytosol] => N,N'-diformyldityrosine [extracellular space]
   Genes: g7098.t1 or g2382.t1 or g5182.t1 or g2454.t1 or g1297.t1 or g5271.t1 or g1093.t1 or g7245.t1 or g5271.t1 or g5057.t1 or g2382.t1 or g1898.t1 or g7498.t1 or g2454.t1 or g4999.t1 or g7306.t1 or g3661.t1 or g7098.t1 or g3915.t1 or g1898.t1 or g4216.t1 or g974.t1 or g5037.t1 or g961.t1 or g2454.t1 or g3963.t1 or g7098.t1 or g4673.t1 or g1420.t1 or g6529.t1 or g3148.t1 or g1093.t1

349. NAD transport (r_1413)
   NAD [cytosol] <=> NAD [mitochondrion]
   Genes: g7374.t1

350. NAD transport (r_1414)
   dAMP [cytosol] + NAD [cytosol] <=> dAMP [mitochondrion] + NAD [mitochondrion]
   Genes: g7374.t1

351. NAD transport (r_1415)
   AMP [cytosol] + NAD [cytosol] <=> AMP [mitochondrion] + NAD [mitochondrion]
   Genes: g7374.t1

352. NAD transport (r_1416)
   dGMP [cytosol] + NAD [cytosol] <=> dGMP [mitochondrion] + NAD [mitochondrion]
   Genes: g7374.t1

353. NAD transport (r_1418)
   deamido-NAD(+) [cytosol] + NAD [cytosol] <=> deamido-NAD(+) [mitochondrion] + NAD [mitochondrion]
   Genes: g7374.t1

354. NAD transport (r_1419)
   NAD [nucleus] <=> NAD [cytosol]

355. NAD transport (r_1420)
   NAD [cytosol] <=> NAD [endoplasmic reticulum]

356. NADH transport (r_1421)
   NADH [cytosol] <=> NADH [endoplasmic reticulum]

357. NADP transport (r_1422)
   NADP(+) [cytosol] <=> NADP(+) [extracellular space]

358. NADP(+) transport (r_1423)
   NADP(+) [cytosol] <=> NADP(+) [endoplasmic reticulum]

359. NADPH transport (r_1424)
   NADPH [cytosol] <=> NADPH [endoplasmic reticulum]

360. NH3 transport (r_1425)
   ammonium [cytosol] <=> ammonium [mitochondrion]

361. nicotinamide diffusion (r_1426)
   nicotinamide [cytosol] <=> nicotinamide [nucleus]

362. nicotinate transport (r_1427)
   nicotinate [extracellular space] <=> nicotinate [cytosol]
   Genes: g7098.t1 or g2502.t1 or g5271.t1 or g7245.t1 or g1093.t1 or g2567.t1 or g970.t1 or g1093.t1 or g5243.t1 or g2454.t1 or g1093.t1 or g1898.t1

363. NMN transport (r_1431)
   NMN [extracellular space] + H+ [extracellular space] => NMN [cytosol] + H+ [cytosol]

364. NMN transport (r_1428)
   NMN [cytosol] + H+ [cytosol] <=> NMN [mitochondrion] + H+ [mitochondrion]

365. NMN transport (r_1429)
   NMN [cytosol] + H+ [cytosol] <=> NMN [nucleus] + H+ [nucleus]

366. NMN transport (r_1430)
   NMN [cytosol] + H+ [cytosol] <=> NMN [peroxisome] + H+ [peroxisome]

367. O2 transport (r_1433)
   oxygen [cytosol] <=> oxygen [endoplasmic reticulum]

368. O2 transport (r_1434)
   oxygen [cytosol] <=> oxygen [mitochondrion]

369. O2 transport (r_1435)
   oxygen [extracellular space] <=> oxygen [cytosol]

370. O2 transport (r_1436)
   oxygen [cytosol] <=> oxygen [peroxisome]

371. octadecanoate (n-C18:0) transport (r_1438)
   stearate [extracellular space] => stearate [cytosol]

372. octadecanoate (n-C18:0) transport (r_1437)
   stearate [cytosol] <=> stearate [peroxisome]
   Genes: g359.t1

373. octadecenoate (n-C18:1) transport (r_1439)
   oleate [extracellular space] => oleate [cytosol]

374. octadecynoate (n-C18:2) transport (r_1440)
   linoleic acid [extracellular space] => linoleic acid [cytosol]

375. ornithine transport (r_1441)
   ornithine [mitochondrion] + H+ [cytosol] <=> ornithine [cytosol] + H+ [mitochondrion]
   Genes: g3889.t1

376. orntithine transport (r_1442)
   ornithine [extracellular space] + H+ [extracellular space] <=> ornithine [cytosol] + H+ [cytosol]
   Genes: g6463.t1 or g290.t1 or g2169.t1 or g1729.t1 or g1729.t1 or g959.t1 or g3852.t1 or g1729.t1 or g6463.t1 or g7308.t1 or g2743.t1 or g1729.t1 or g6463.t1 or g1729.t1 or g6463.t1 or g5022.t1

377. oxaloacetate transport (r_1443)
   oxaloacetate(2-) [cytosol] <=> oxaloacetate(2-) [extracellular space]

378. oxaloacetate transport (r_1444)
   oxaloacetate(2-) [cytosol] + H+ [cytosol] <=> oxaloacetate(2-) [mitochondrion] + H+ [mitochondrion]
   Genes: g741.t1

379. oxidized glutathione uniport (r_1445)
   glutathione disulfide [extracellular space] => glutathione disulfide [cytosol]

380. oxidized thioredoxin transport (r_1446)
   YLR043C disulphide [cytosol] <=> YLR043C disulphide [peroxisome]

381. palmitoyl-CoA transport (r_1447)
   palmitoyl-CoA [cytosol] <=> palmitoyl-CoA [endoplasmic reticulum]

382. palmitoylated protein insertion (r_1448)
   palmitoylated protein [cytosol] <=> palmitoylated protein [ce]

383. panthetheine 4'-phosphate transport (r_1449)
   pantetheine 4'-phosphate [cytosol] <=> pantetheine 4'-phosphate [mitochondrion]

384. pantothenate transport (r_1450)
   (R)-pantoate [cytosol] <=> (R)-pantoate [mitochondrion]

385. PAP uniport (r_1452)
   adenosine 3',5'-bismonophosphate [extracellular space] <=> adenosine 3',5'-bismonophosphate [cytosol]

386. adenosine 3',5'-bisphosphate transport (r_1145)
   adenosine 3',5'-bismonophosphate [cytosol] <=> adenosine 3',5'-bismonophosphate [mitochondrion]

387. pentaprenyl diphosphate transport (r_1453)
   pentaprenyl diphosphate [cytosol] <=> pentaprenyl diphosphate [mitochondrion]

388. phenethyl acetate transport (r_1454)
   phenethyl acetate [cytosol] => phenethyl acetate [extracellular space]

389. phenylacetaldehyde transport (r_1455)
   phenylacetaldehyde [cytosol] <=> phenylacetaldehyde [extracellular space]

390. phenylacetaldehyde transport (r_1456)
   phenylacetaldehyde [cytosol] <=> phenylacetaldehyde [mitochondrion]

391. phosphate transport (r_1458)
   phosphate [cytosol] + H+ [cytosol] <=> phosphate [nucleus] + H+ [nucleus]

392. phosphate transport (r_1459)
   phosphate [cytosol] + H+ [cytosol] <=> phosphate [peroxisome] + H+ [peroxisome]

393. phosphate transport (r_1461)
   phosphate [extracellular space] + H+ [extracellular space] <=> phosphate [cytosol] + H+ [cytosol]
   Genes: g31.t1 or g3448.t1 or g7392.t1 or g222.t1 or g5458.t1

394. phosphate transport (r_1462)
   phosphate [cytosol] + H+ [cytosol] <=> phosphate [mitochondrion] + H+ [mitochondrion]
   Genes: g6399.t1 or g1683.t1

395. phosphate transport (r_1463)
   phosphate [cytosol] + H+ [cytosol] <=> phosphate [vacuole] + H+ [vacuole]

396. phosphatidyl-L-serine transport (r_1467)
   phosphatidyl-L-serine [cytosol] <=> phosphatidyl-L-serine [Golgi] [Golgi apparatus]

397. phosphatidyl-L-serine transport (r_1468)
   phosphatidyl-L-serine [cytosol] <=> phosphatidyl-L-serine [mitochondrion]

398. phosphatidyl-L-serine transport (r_1469)
   phosphatidyl-L-serine [cytosol] <=> phosphatidyl-L-serine [vacuole]

399. phosphatidylcholine transport (r_1470)
   phosphatidylcholine [mitochondrion] <=> phosphatidylcholine [cytosol]

400. phosphatidylethanolamine transport (r_1471)
   phosphatidylethanolamine [cytosol] <=> phosphatidylethanolamine [mitochondrion]

401. phosphatidylethanolamine vacuolar transport (r_1472)
   phosphatidylethanolamine [cytosol] <=> phosphatidylethanolamine [vacuole]

402. phospholipid translocation (r_1475)
   phospholipid [extracellular space] <=> phospholipid [cytosol]
   Genes: g4607.t1

403. potassium transport (r_1476)
   potassium [extracellular space] + H+ [extracellular space] <=> potassium [cytosol] + H+ [cytosol]
   Genes: g1179.t1

404. protoporphyrinogen IX transport (r_1477)
   protoporphyrinogen [cytosol] <=> protoporphyrinogen [mitochondrion]

405. PRPP transport (r_1478)
   PRPP [cytosol] <=> PRPP [mitochondrion]

406. pyridoxine symport (r_1481)
   pyridoxine [extracellular space] + H+ [extracellular space] <=> pyridoxine [cytosol] + H+ [cytosol]
   Genes: g1112.t1

407. pyruvate transport (r_1484)
   pyruvate [extracellular space] + H+ [extracellular space] => pyruvate [cytosol] + H+ [cytosol]
   Genes: g7597.t1 or g1849.t1 or g1898.t1 or g7597.t1 or g7597.t1 or g4009.t1

408. quinolinate transport (r_1485)
   quinolinate(2-) [cytosol] <=> quinolinate(2-) [mitochondrion]

409. riboflavin transport (r_1488)
   riboflavin [extracellular space] + H+ [extracellular space] => riboflavin [cytosol] + H+ [cytosol]

410. riboflavin transport (r_1487)
   riboflavin [cytosol] <=> riboflavin [mitochondrion]

411. ribose transporter (r_1489)
   D-ribose [extracellular space] + H+ [extracellular space] => D-ribose [cytosol] + H+ [cytosol]

412. S-adenosyl-L-methionine transport (r_1491)
   S-adenosyl-L-methionine [extracellular space] + H+ [extracellular space] => S-adenosyl-L-methionine [cytosol] + H+ [cytosol]
   Genes: g6463.t1 or g290.t1 or g2169.t1 or g1729.t1 or g1729.t1 or g959.t1 or g3852.t1 or g1729.t1 or g6463.t1 or g7308.t1 or g2743.t1 or g1729.t1 or g6463.t1 or g1729.t1 or g6463.t1 or g5022.t1

413. S-adenosyl-L-methionine transport (r_1492)
   S-adenosyl-L-methionine [cytosol] <=> S-adenosyl-L-methionine [mitochondrion]
   Genes: g2831.t1

414. transport_S_adenosyl_L_methionine_c0_er
   S-adenosyl-L-methionine [cytosol] => S-adenosyl-L-methionine [endoplasmic reticulum]

415. S-methylmethionine permease (r_1493)
   S-methyl-L-methionine [extracellular space] + H+ [extracellular space] => S-methyl-L-methionine [cytosol] + H+ [cytosol]
   Genes: g6463.t1 or g290.t1 or g2169.t1 or g1729.t1 or g1729.t1 or g959.t1 or g3852.t1 or g1729.t1 or g6463.t1 or g7308.t1 or g2743.t1 or g1729.t1 or g6463.t1 or g1729.t1 or g6463.t1 or g5022.t1

416. sn-glycerol 3-phosphate transport (r_1496)
   glycerol 3-phosphate [cytosol] <=> glycerol 3-phosphate [endoplasmic reticulum]

417. squalene transport (r_1501)
   squalene [cytosol] <=> squalene [endoplasmic reticulum]

418. squalene-2,3-epoxide transport (r_1502)
   (S)-2,3-epoxysqualene [endoplasmic reticulum] <=> (S)-2,3-epoxysqualene [cytosol]

419. succinate transport (r_1503)
   succinate [extracellular space] + H+ [extracellular space] <=> succinate [cytosol] + H+ [cytosol]

420. succinate transport (r_1504)
   phosphate [mitochondrion] + succinate [cytosol] => phosphate [cytosol] + succinate [mitochondrion]
   Genes: g2323.t1

421. succinate-fumarate transport (r_1505)
   fumarate [mitochondrion] + succinate [cytosol] => fumarate [cytosol] + succinate [mitochondrion]
   Genes: g4260.t1

422. sucrose transport (r_1506)
   sucrose [extracellular space] + H+ [extracellular space] => sucrose [cytosol] + H+ [cytosol]

423. sulfate uniport (r_1507)
   sulphate [extracellular space] => sulphate [cytosol]
   Genes: g5984.t1

424. sulfite transport (r_1508)
   sulphite [cytosol] => sulphite [extracellular space]
   Genes: g2160.t1

425. taurine transport (r_1509)
   taurine [cytosol] <=> taurine [extracellular space]

426. tetracosanoyl-CoA transport (r_1510)
   tetracosanoyl-CoA [cytosol] <=> tetracosanoyl-CoA [endoplasmic reticulum]

427. thiamine transport (r_1512)
   thiamine(1+) [extracellular space] + H+ [extracellular space] => thiamine(1+) [cytosol] + H+ [cytosol]
   Genes: g7149.t1

428. thymidine transport (r_1514)
   thymidine [extracellular space] + H+ [extracellular space] => thymidine [cytosol] + H+ [cytosol]

429. thymine transport (r_1515)
   thymine [cytosol] + H+ [extracellular space] <=> thymine [extracellular space] + H+ [cytosol]

430. trans-4-hydroxy-L-proline transport (r_1516)
   trans-4-hydroxy-L-proline [cytosol] <=> trans-4-hydroxy-L-proline [mitochondrion]

431. trehalose transporter (r_1517)
   alpha,alpha-trehalose [extracellular space] + H+ [extracellular space] => alpha,alpha-trehalose [cytosol] + H+ [cytosol]

432. trehalose vacuolar transport (r_1518)
   alpha,alpha-trehalose [cytosol] + H+ [cytosol] <=> alpha,alpha-trehalose [vacuole] + H+ [vacuole]

433. tryptophol transport (r_1520)
   tryptophol [cytosol] <=> tryptophol [extracellular space]

434. tryptophol transport (r_1521)
   tryptophol [cytosol] <=> tryptophol [mitochondrion]

435. UDPgalactose transport (r_1524)
   UDP-D-galactose [cytosol] => UDP-D-galactose [Golgi] [Golgi apparatus]
   Genes: g5488.t1

436. uracil transport (r_1527)
   uracil [extracellular space] + H+ [extracellular space] => uracil [cytosol] + H+ [cytosol]
   Genes: g7474.t1

437. urea transport (r_1528)
   urea [extracellular space] + 2 H+ [extracellular space] <=> urea [cytosol] + 2 H+ [cytosol]
   Genes: g3920.t1 or g3920.t1

438. uridine transport (r_1529)
   uridine [extracellular space] + H+ [extracellular space] => uridine [cytosol] + H+ [cytosol]
   Genes: g7474.t1

439. UTP transport (r_1530)
   UTP [cytosol] <=> UTP [mitochondrion]
   Genes: g1067.t1

440. xanthine transport (r_1533)
   9H-xanthine [extracellular space] <=> 9H-xanthine [cytosol]

441. xanthosine transport (r_1534)
   xanthosine [extracellular space] + H+ [extracellular space] => xanthosine [cytosol] + H+ [cytosol]

442. xylitol transport (r_1535)
   xylitol [extracellular space] <=> xylitol [cytosol]

443. zymosterol transport (r_1536)
   zymosterol [extracellular space] <=> zymosterol [ce]
   Genes: g7452.t1 or g7452.t1 or g232.t1 or g7452.t1 or g7452.t1 or g7452.t1

444. steryl ester hydrolase (r_1000)
   fatty acid [ce] + zymosterol [ce] <=> zymosterol ester [ce] + H2O [cytosol]
   Genes: g689.t1

445. zymosterol transport (r_1537)
   zymosterol [ce] <=> zymosterol [cytosol]

446. zymosterol transport (r_1538)
   zymosterol [cytosol] <=> zymosterol [endoplasmic reticulum]

447. spermine transport (r_16_cl)
   spermine [extracellular space] + H+ [cytosol] <=> spermine [cytosol] + H+ [extracellular space]
   Genes: g2382.t1 or g5182.t1 or g7098.t1 or g2454.t1 or g1297.t1 or g5271.t1 or g1093.t1 or g7245.t1 or g5271.t1 or g5057.t1 or g2382.t1 or g1898.t1 or g7498.t1 or g2454.t1 or g4999.t1 or g7306.t1 or g3661.t1 or g7098.t1 or g3915.t1 or g1898.t1 or g4216.t1 or g974.t1 or g5037.t1 or g961.t1 or g2454.t1 or g3963.t1 or g7098.t1 or g4673.t1 or g1420.t1 or g6529.t1 or g3148.t1 or g1093.t1

448. spermine transport (r_17_cl)
   spermine [cytosol] + H+ [vacuole] <=> spermine [vacuole] + H+ [cytosol]
   Genes: g2382.t1 or g5182.t1 or g7098.t1 or g2454.t1 or g1297.t1 or g5271.t1 or g1093.t1 or g7245.t1 or g5271.t1 or g5057.t1 or g2382.t1 or g1898.t1 or g7498.t1 or g2454.t1 or g4999.t1 or g7306.t1 or g3661.t1 or g7098.t1 or g3915.t1 or g1898.t1 or g4216.t1 or g974.t1 or g5037.t1 or g961.t1 or g2454.t1 or g3963.t1 or g7098.t1 or g4673.t1 or g1420.t1 or g6529.t1 or g3148.t1 or g1093.t1

449. 5-formyltetrahydrofolic acid transport (r_004_xxx)
   5-formyltetrahydrofolic acid [extracellular space] <=> 5-formyltetrahydrofolic acid [cytosol]

450. folic acid transport (r_006_xxx)
   folic acid [extracellular space] <=> folic acid [cytosol]

451. (R)-mevalonate transport (r_008_xxx)
   (R)-mevalonate [extracellular space] <=> (R)-mevalonate [cytosol]

452. glucose transport (r_017_xxx)
   D-glucose [extracellular space] <=> D-glucose [cytosol]
   Genes: g7597.t1 or g5458.t1 or g5461.t1 or g4815.t1 or g6532.t1 or g1458.t1 or g7597.t1 or g5309.t1 or g988.t1 or g7597.t1 or g7597.t1 or g4815.t1 or g6446.t1 or g2067.t1 or g2489.t1 or g6532.t1 or g7597.t1 or g7597.t1 or g7498.t1 or g4009.t1 or g7523.t1 or g7597.t1 or g2489.t1

453. glucose transport (r_1294)
   D-glucose [cytosol] <=> D-glucose [vacuole]

454. (1->6)-beta-D-glucan transport (r_022_xxx)
   (1->6)-beta-D-glucan [ce] <=> (1->6)-beta-D-glucan [cytosol]

455. butyrate perox. transport (r_2014)
   butyrate [cytosol] <=> butyrate [peroxisome]
   Genes: g3891.t1

456. transport_acetyl_coA_C0_ER
   acetyl-CoA [cytosol] <=> acetyl-CoA [endoplasmic reticulum]

457. transport_phosphate_c0_er
   phosphate [cytosol] <=> phosphate [endoplasmic reticulum]

458. transport_S_adenoyl_L_homocysteine_er_c0
   S-adenosyl-L-homocysteine [endoplasmic reticulum] => S-adenosyl-L-homocysteine [cytosol]

459. S-adenosyl-L-homocysteine transport (r_1490)
   S-adenosyl-L-homocysteine [cytosol] <=> S-adenosyl-L-homocysteine [mitochondrion]

460. ATP synthase (r_0246)
   ADP [mitochondrion] + phosphate [mitochondrion] + 3 H+ [cytosol] <=> ATP [mitochondrion] + 2 H+ [mitochondrion] + H2O [mitochondrion]
   Genes: NP_075432 and NP_075433 and NP_075437 and g2571.t1 and g2065.t1 and g2709.t1 and g3424.t1 and g6629.t1 and g4531.t1 and g1189.t1 and g2582.t1 and g6568.t1 and g6317.t1 and (g4335.t1 or g6651.t1)

461. ferrocytochrome-c:oxygen oxidoreductase (r_0471)
   2 ferricytochrome c [mitochondrion] + ubiquinol-6 [mitochondrion] + 1.5 H+ [mitochondrion] <=> 2 ferrocytochrome c [mitochondrion] + ubiquinone-6 [mitochondrion] + 1.5 H+ [cytosol]
   Genes: NP_075443 and g6354.t1 and g2580.t1 and g3680.t1 and g1497.t1 and YALI0B01540g and g6020.t1 and g5315.t1 and g2895.t1 and g6354.t1 and g1172.t1

462. NADH dehydrogenase, cytosolic/mitochondrial (r_0742)
   NADH [cytosol] + ubiquinone-6 [mitochondrion] + H+ [cytosol] <=> NAD [cytosol] + ubiquinol-6 [mitochondrion]
   Genes: g1285.t1

463. NADH:ubiquinone oxidoreductase (r_0745)
   NADH [mitochondrion] + ubiquinone-6 [mitochondrion] + 2.5 H+ [mitochondrion] <=> NAD [mitochondrion] + ubiquinol-6 [mitochondrion] + 1.5 H+ [cytosol]
   Genes: g1285.t1

464. V-ATPase, vacuole (r_2_bb)
   ATP [vacuole] + 2 H+ [vacuole] + H2O [vacuole] => ADP [vacuole] + phosphate [vacuole] + 3 H+ [cytosol]
   Genes: g2686.t1 and g6544.t1 and g312.t1 and g663.t1 and g2582.t1 and g5226.t1 and g5665.t1 and g950.t1 and g4417.t1 and g7026.t1 and g7228.t1 and (g4193.t1 or g4193.t1) and g390.t1

465. deoxyhypusine synthase, cytosolic/mitochondrial (r_0363)
   spermidine [cytosol] + ubiquinone-6 [mitochondrion] + H2O [cytosol] => 4-aminobutanal [cytosol] + trimethylenediamine [cytosol] + ubiquinol-6 [mitochondrion]
   Genes: g5950.t1

466. 4-aminobutanal transport (r_1123)
   4-aminobutanal [cytosol] <=> 4-aminobutanal [mitochondrion]

467. glycerol transport via channel (r_1299)
   glycerol [cytosol] <=> glycerol [extracellular space]
   Genes: g5911.t1

468. glycerol transport (r_24_cl)
   glycerol [extracellular space] + H+ [extracellular space] <=> glycerol [cytosol] + H+ [cytosol]
   Genes: g5309.t1 or g7597.t1 or g7597.t1 or g7597.t1 or g2489.t1 or g7597.t1

469. putrescine excretion (r_1479)
   putrescine [cytosol] => putrescine [extracellular space]
   Genes: g5933.t1 or g241.t1 or g241.t1 or g4745.t1 or g4964.t1 or g6245.t1 or g5933.t1 or g2071.t1

470. putrescine transport (r_18_cl)
   putrescine [extracellular space] + H+ [cytosol] <=> putrescine [cytosol] + H+ [extracellular space]
   Genes: g2382.t1 or g5182.t1 or g7098.t1 or g2454.t1 or g1297.t1 or g5271.t1 or g1093.t1 or g7245.t1 or g5271.t1 or g5057.t1 or g2382.t1 or g1898.t1 or g7498.t1 or g2454.t1 or g4999.t1 or g7306.t1 or g3661.t1 or g7098.t1 or g3915.t1 or g1898.t1 or g4216.t1 or g974.t1 or g5037.t1 or g961.t1 or g2454.t1 or g3963.t1 or g7098.t1 or g4673.t1 or g1420.t1 or g6529.t1 or g3148.t1 or g1093.t1

471. putrescine transport (r_19_cl)
   putrescine [cytosol] + H+ [vacuole] <=> putrescine [vacuole] + H+ [cytosol]
   Genes: g2382.t1 or g5182.t1 or g7098.t1 or g2454.t1 or g1297.t1 or g5271.t1 or g1093.t1 or g7245.t1 or g5271.t1 or g5057.t1 or g2382.t1 or g1898.t1 or g7498.t1 or g2454.t1 or g4999.t1 or g7306.t1 or g3661.t1 or g7098.t1 or g3915.t1 or g1898.t1 or g4216.t1 or g974.t1 or g5037.t1 or g961.t1 or g2454.t1 or g3963.t1 or g7098.t1 or g4673.t1 or g1420.t1 or g6529.t1 or g3148.t1 or g1093.t1

472. spermidine excretion (r_1498)
   spermidine [cytosol] => spermidine [extracellular space]
   Genes: g5933.t1 or g241.t1 or g241.t1 or g4745.t1 or g4964.t1 or g6245.t1 or g5933.t1 or g2071.t1

473. spermidine transport (r_20_cl)
   spermidine [extracellular space] + H+ [cytosol] <=> spermidine [cytosol] + H+ [extracellular space]
   Genes: g2382.t1 or g5182.t1 or g3920.t1 or g3920.t1 or g2169.t1 or g290.t1 or g1729.t1 or g1729.t1 or g959.t1 or g3852.t1 or g7308.t1 or g1729.t1 or g6463.t1 or g5022.t1 or g6463.t1 or g1729.t1 or g6463.t1 or g2743.t1 or g6463.t1 or g1729.t1 or g7098.t1 or g2454.t1 or g1297.t1 or g5271.t1 or g1093.t1 or g7245.t1 or g5271.t1 or g5057.t1 or g2382.t1 or g1898.t1 or g7498.t1 or g2454.t1 or g4999.t1 or g7306.t1 or g3661.t1 or g7098.t1 or g3915.t1 or g1898.t1 or g4216.t1 or g974.t1 or g5037.t1 or g961.t1 or g2454.t1 or g3963.t1 or g7098.t1 or g4673.t1 or g1420.t1 or g6529.t1 or g3148.t1 or g1093.t1

474. spermidine transport (r_21_cl)
   spermidine [cytosol] + H+ [vacuole] <=> spermidine [vacuole] + H+ [cytosol]
   Genes: g2382.t1 or g5182.t1 or g7098.t1 or g2454.t1 or g1297.t1 or g5271.t1 or g1093.t1 or g7245.t1 or g5271.t1 or g5057.t1 or g2382.t1 or g1898.t1 or g7498.t1 or g2454.t1 or g4999.t1 or g7306.t1 or g3661.t1 or g7098.t1 or g3915.t1 or g1898.t1 or g4216.t1 or g974.t1 or g5037.t1 or g961.t1 or g2454.t1 or g3963.t1 or g7098.t1 or g4673.t1 or g1420.t1 or g6529.t1 or g3148.t1 or g1093.t1

475. UMP transport (r_1525)
   UMP [cytosol] <=> UMP [nucleus]

476. UMP transport (r_1526)
   UMP [cytosol] <=> UMP [mitochondrion]
   Genes: g1067.t1

477. UTP/UMP antiport (r_1531)
   UMP [mitochondrion] + UTP [cytosol] + 2 H+ [cytosol] => UMP [cytosol] + UTP [mitochondrion] + 2 H+ [mitochondrion]
   Genes: g1067.t1